A KEGG organism pathway
Organism: Rhodococcus sp. PBTS 1 (Prokaryotes > Bacteria > Actinomycetota > Rhodococcus)
Projected from a reference pathway through KEGG orthologs, so not all of it need apply to this organism.

## Reactions
  sn-Glycerol 3-phosphate => 1-Acyl-sn-glycerol 3-phosphate. sn-Glycerol 3-phosphate + Acyl-CoA <=> 1-Acyl-sn-glycerol 3-phosphate + CoA (R00851, EC 2.3.1.15). Catalysed by glycerol-3-phosphate O-acyltransferase: plsB1 (A3Q40_03926).
  1-Acyl-sn-glycerol 3-phosphate => Phosphatidate. Phosphatidate + CoA <=> 1-Acyl-sn-glycerol 3-phosphate + Acyl-CoA (R02241, EC 2.3.1.51). Catalysed by 1-acyl-sn-glycerol-3-phosphate acyltransferase: plsC_1 (A3Q40_01189).
  1,2-Diacyl-sn-glycerol => Triacylglycerol. Triacylglycerol + CoA <=> 1,2-Diacyl-sn-glycerol + Acyl-CoA (R02251, EC 2.3.1.20). Catalysed by wax synthase / diacylglycerol O-acyltransferase: tgs2 (A3Q40_02555), tgs3 (A3Q40_02016); diacylglycerol O-acyltransferase / trehalose O-mycolyltransferase / mycolyltransferase Ag85: fbpB (A3Q40_03644), fbpC (A3Q40_00461), fbpA_1 (A3Q40_00508).
  sn-Glycerol 3-phosphate => Glycerol. sn-Glycerol 3-phosphate + H2O <=> Glycerol + Orthophosphate (R00841, EC 3.1.3.21). Catalysed by glycerol-1-phosphatase: yutF (A3Q40_01846).
  Glycerol => sn-Glycerol 3-phosphate. ATP + Glycerol <=> ADP + sn-Glycerol 3-phosphate (R00847, EC 2.7.1.30). Catalysed by glycerol kinase: glpK (A3Q40_00594).
  D-Glyceraldehyde <=> D-Glycerate. D-Glyceraldehyde + NAD+ + H2O <=> D-Glycerate + NADH + H+ (R01752, EC 1.2.1.3). Catalysed by aldehyde dehydrogenase (NAD+): aldY (A3Q40_02806).
  D-Glycerate => 2-Phospho-D-glycerate. D-Glycerate + ATP <=> 2-Phospho-D-glycerate + ADP (R08572, EC 2.7.1.165). Catalysed by glycerate 2-kinase: garK (A3Q40_00654).
  Glycerol <=> D-Glyceraldehyde. Glycerol + NADP+ <=> D-Glyceraldehyde + NADPH + H+ (R01041, EC 1.1.1.2). Catalysed by alcohol dehydrogenase (NADP+): adhC2 (A3Q40_00205).

The pathway described above: Glycerolipid metabolism - Rhodococcus sp. PBTS 1
KEGG pathway rhu00561
Class: Metabolism > Lipid metabolism
